One subsystem of Escherichia_coli_K12_SEED_model (yw595/SEED), a genome-scale metabolic model of Escherichia coli K-12: 4 reactions and 5 genes.

1. 6-Carboxyhexanoyl-CoA:L-alanine C-carboxyhexanoyltransferase, EC 2.3.1.47
   L-Alanine + H+ + Pimeloyl-CoA → CoA + CO2 + 8-Amino-7-oxononanoate  (cytosol)
   Genes: peg.762

2. S-Adenosyl-L-methionine:8-amino-7-oxononanoate aminotransferase, EC 2.6.1.62
   S-Adenosyl-L-methionine + 8-Amino-7-oxononanoate ⇌ 7-8-Diaminononanoate + S-Adenosyl-4-methylthio-2-oxobutanoate  (cytosol)
   Genes: peg.760

3. 7,8-Diaminononanoate:carbon-dioxide cyclo-ligase, EC 6.3.3.3
   ATP + CO2 + 7-8-Diaminononanoate → ADP + Phosphate + 3 H+ + Dethiobiotin  (cytosol)
   Genes: (peg.1579) or (peg.764)

4. Biotin:CoA ligase (AMP-forming), EC 6.2.1.11
   PPi + Biotinyl-5-AMP → ATP + H+ + BIOT  (cytosol)
   Genes: peg.3889

Subsystem: Biotin biosynthesis